One subsystem of Path2Models BMID000000141730, a genome-scale metabolic model of Glaciecola nitratireducens (strain JCM 12485 / KCTC 12276 / FR1064): 5 reactions and 2 genes.
The model assigns no subsystems; reactions are grouped by the KEGG pathway of their KEGG reaction, so a group may be only a fragment of its pathway. Arrows are two-way because the pipeline did not curate directions.

1. acetaldehyde:NAD+ oxidoreductase (CoA-acetylating), EC 1.2.1.10
   H(+) + NADH(2-) + acetyl-CoA(4-) <-> CoA + acetaldehyde + NAD(+)  (intracellular)
   Genes: MetaCyc_GJU2_2853_MONOMER

2. 4-hydroxy-2-oxopentanoate pyruvate-lyase (acetaldehyde-forming), EC 4.1.3.39
   pyruvate + acetaldehyde <-> 4-hydroxy-2-oxopentanoate  (intracellular)

3. R02601, EC 4.2.1.-, 4.2.1.80
   H2O + 2-Hydroxy-2,4-pentadienoate <-> 4-hydroxy-2-oxopentanoate  (intracellular)
   Genes: MetaCyc_GJU2_2311_MONOMER

4. R05297, EC 4.2.1.132, 4.2.1.80
   2-Hydroxy-cis-hex-2,4-dienoate + H2O <-> 4-hydroxy-2-oxohexanoate  (intracellular)

5. R05298, EC 4.1.3.-, 4.1.3.39
   pyruvate + propanal <-> 4-hydroxy-2-oxohexanoate  (intracellular)

Genes: MetaCyc_GJU2_2853_MONOMER, MetaCyc_GJU2_2311_MONOMER

Subsystem: Xylene degradation